SRR9205990.asm1 (Gibbons-Lab/2021_microbiome_course_data): Arginine and proline metabolism
Organism: an organism or community that the file does not name
26 reactions and 21 genes.
The model file names no subsystems; reactions are grouped by the subsystem or pathway that their identifiers have in BiGG, VMH, KEGG or MetaCyc, so a group may be only a fragment of its pathway.

- 4-Aminobutanoate + 2-Oxoglutarate => L-Glutamate + Succinic semialdehyde in the cytosol. 4-aminobutyrate transaminase (EC 2.6.1.19), encoded by k141_58_83.
- N2-Acetyl-L-ornithine + 2-Oxoglutarate <=> N-Acetyl-L-glutamate 5-semialdehyde + L-Glutamate in the cytosol. Acetylornithine transaminase (EC 2.6.1.11), encoded by k141_58_83 or k141_59_142.
- N-Acetyl-L-glutamate 5-semialdehyde + Nicotinamide adenine dinucleotide phosphate + Phosphate <=> N-Acetyl-L-glutamyl 5-phosphate + H+ + Nicotinamide adenine dinucleotide phosphate - reduced in the cytosol. N-acetyl-g-glutamyl-phosphate reductase (EC 1.2.1.38), encoded by k141_58_111.
- ATP + L-Glutamate => ADP + L-Glutamate 5-phosphate in the cytosol. Glutamate 5-kinase (EC 2.7.2.11), encoded by k141_9_63 or k141_9_64.
- L-Glutamate 5-phosphate + H+ + Nicotinamide adenine dinucleotide phosphate - reduced => L-Glutamate 5-semialdehyde + Nicotinamide adenine dinucleotide phosphate + Phosphate in the cytosol. Glutamate-5-semialdehyde dehydrogenase (EC 1.2.1.41), encoded by k141_9_63.
- L-Glutamate 5-semialdehyde => 1-Pyrroline-5-carboxylate + H2O + H+ in the cytosol. L-glutamate 5-semialdehyde dehydratase (spontaneous), spontaneous (no gene).
- 1-Pyrroline-5-carboxylate + 2 H+ + Nicotinamide adenine dinucleotide phosphate - reduced => Nicotinamide adenine dinucleotide phosphate + L-Proline in the cytosol. Pyrroline-5-carboxylate reductase (EC 1.5.1.2), encoded by k141_68_167.
- Ornithine <=> Ammonium + L-Proline in the cytosol. Ornithine cyclodeaminase (EC 4.3.1.12), encoded by k141_58_103.
- 1-Pyrroline-5-carboxylate + 2 H+ + Nicotinamide adenine dinucleotide - reduced => Nicotinamide adenine dinucleotide + L-Proline in the cytosol. Pyrroline-5-carboxylate reductase(nadh) (EC 1.5.1.2, 1.5.99.8), encoded by k141_68_167.
- 2-Oxoglutarate + Ornithine <=> L-Glutamate 5-semialdehyde + L-Glutamate in the cytosol. Ornithine transaminase (EC 2.6.1.13), encoded by k141_58_83 or k141_59_142.
- L-Glutamate 5-phosphate + H+ + Nicotinamide adenine dinucleotide - reduced => L-Glutamate 5-semialdehyde + Nicotinamide adenine dinucleotide + Phosphate in the cytosol. Glutamate 5 semialdehyde dehydrogenase (EC 1.2.1.41), encoded by k141_9_63.
- N-Acetyl-L-glutamate + ATP => N-Acetyl-L-glutamyl 5-phosphate + ADP in the cytosol. Acetylglutamate kinase (EC 2.7.2.8), encoded by k141_58_81.
- N2-Acetyl-L-ornithine + H2O => Acetate + Ornithine in the cytosol. Acetylornithine deacetylase (EC 3.5.1.14, 3.5.1.16), encoded by k141_51_48.
- Carbamoyl phosphate + Ornithine <=> L-Citrulline + H+ + Phosphate in the cytosol. Ornithine carbamoyltransferase (EC 2.1.3.3), encoded by k141_58_82 or k141_69_46.
- L-Aspartate + ATP + L-Citrulline => AMP + N(omega)-(L-Arginino)succinate + H+ + Diphosphate in the cytosol. Argininosuccinate synthase (EC 6.3.4.5), encoded by k141_58_112 or k141_58_79.
- N(omega)-(L-Arginino)succinate <=> L-Arginine + Fumarate in the cytosol. Argininosuccinate lyase (EC 4.3.2.1), encoded by k141_58_79.
- L-Arginine + H+ => Agmatine + CO2 in the cytosol. Arginine decarboxylase (EC 4.1.1.19), encoded by k141_68_70.
- Agmatine + H2O => Putrescine + Urea in the cytosol. Agmatinase (EC 3.5.3.11), encoded by k141_23_101.
- 2-Oxoglutarate + Putrescine => 4-Aminobutanal + L-Glutamate in the cytosol. Putrescine Transaminase (EC 2.6.1.29, 2.6.1.82), encoded by k141_59_142.
- L-Arginine <=> D-Arginine in the cytosol. Arginine racemase, encoded by k141_78_40.
- H+ + Ornithine => CO2 + Putrescine in the cytosol. Ornithine Decarboxylase (EC 4.1.1.17), encoded by k141_68_70.
- H2O + L-Prolinylglycine => Glycine + L-Proline in the cytosol. Aminopeptidase (pro-gly), encoded by k141_39_48.
- 2 ATP + L-Glutamine + H2O + Bicarbonate => 2 ADP + Carbamoyl phosphate + L-Glutamate + 2 H+ + Phosphate in the cytosol. Carbamoyl-phosphate synthase (glutamine-hydrolysing) (EC 6.3.5.5), encoded by k141_69_38 or k141_69_39 or k141_69_46 or (k141_69_38 and k141_69_39).
- L 1 Pyrroline 3 hydroxy 5 carboxylate + 2 H+ + Nicotinamide adenine dinucleotide phosphate - reduced <=> Trans 4 Hydroxy L proline + Nicotinamide adenine dinucleotide phosphate in the cytosol. L hydroxyproline reductase  NADP (EC 1.5.1.12, 1.5.1.2), no gene assigned.
- L 1 Pyrroline 3 hydroxy 5 carboxylate + 2 H2O + Nicotinamide adenine dinucleotide => L erythro 4 Hydroxyglutamate + H+ + Nicotinamide adenine dinucleotide - reduced in the cytosol. L-1-pyrroline-3-hydroxy-5-carboxylate dehydrogenase (EC 1.2.1.88, 1.5.1.12), no gene assigned.
- 2-Oxoglutarate + L erythro 4 Hydroxyglutamate => 4 Hydroxy 2 oxoglutarate + L-Glutamate in the cytosol. L erythro 4 Hydroxyglutamate2 oxoglutarate aminotransferase (EC 2.6.1.23), encoded by k141_23_77 or k141_44_24.